EMBL GEMs Brochothrix thermosphacta DSM 20171 FSL F6 1036: Murein Recycling
Organism: Brochothrix thermosphacta DSM 20171 FSL F6 1036
4 reactions.
The model file names no subsystems; reactions are grouped by the subsystem or pathway that their identifiers have in BiGG, VMH, KEGG or MetaCyc, so a group may be only a fragment of its pathway.

1. Murein D,D-endopeptidase (murein4px4p) (periplasm) (MDDEP1pp)
   H2O + Two disacharide linked murein units, tetrapeptide corsslinked tetrapeptide (A2pm->D-ala) (middle of chain) -> Two linked disacharide tetrapeptide murein units (uncrosslinked, middle of chain)  (periplasm)

2. Murein lytic transglycosylase (murein4p3p) (periplasm) (MLTGY2pp)
   Two linked disacharide tetrapeptide and tripeptide murein units (uncrosslinked, middle of chain) -> N-Acetyl-D-glucosamine(anhydrous)N-Acetylmuramyl-tripeptide + N-Acetyl-D-glucosamine(anhydrous)N-Acetylmuramyl-tetrapeptide  (periplasm)

3. N-Acetyl-D-glucosamine(anhydrous)N-Acetylmuramyl-tripeptide amidase (periplasm) (AGM3PApp)
   N-Acetyl-D-glucosamine(anhydrous)N-Acetylmuramyl-tripeptide + H2O -> L-alanine-D-glutamate-meso-2,6-diaminoheptanedioate + N-Acetyl-D-glucosamine(anhydrous)N-Acetylmuramic acid  (periplasm)

4. N-Acetyl-D-glucosamine(anhydrous)N-Acetylmuramyl-tetrapeptide amidase (periplasm) (AGM4PApp)
   N-Acetyl-D-glucosamine(anhydrous)N-Acetylmuramyl-tetrapeptide + H2O -> L-alanine-D-glutamate-meso-2,6-diaminoheptanedioate-D-alanine + N-Acetyl-D-glucosamine(anhydrous)N-Acetylmuramic acid  (periplasm)